One subsystem of F_prausnitzii_A2165 (cumbof/muODE), a genome-scale metabolic model of an organism or community that the file does not name: 20 reactions and 1 gene.

reaction | equation | compartment | EC | gene rule | PMID
Succinyl-CoA:acetyl-CoA C-acyltransferase | CoA + 3-Oxoadipyl-CoA => Acetyl-CoA + Succinyl-CoA | cytosol | 2.3.1.16, 2.3.1.9 | CP022479_1_355 | -
Acetyl-CoA:acetyl-CoA C-acetyltransferase | 2 Acetyl-CoA <=> CoA + Acetoacetyl-CoA | cytosol | 2.3.1.16, 2.3.1.9 | CP022479_1_355 | -
acetyl-CoA:propanoyl-CoA 2-C-acetyltransferase | Acetyl-CoA + Propionyl-CoA <=> CoA + 2-Methylacetoacetyl-CoA | cytosol | 2.3.1.16, 2.3.1.9 | CP022479_1_355 | -
butanoyl-CoA:acetyl-CoA C-butanoyltransferase | Acetyl-CoA + Butyryl-CoA <=> CoA + 3-Oxohexanoyl-CoA | cytosol | 2.3.1.16, 2.3.1.9 | CP022479_1_355 | -
Octanoyl-CoA:acetyl-CoA C-acyltransferase | Acetyl-CoA + Octanoyl-CoA <=> CoA + 3-Oxodecanoyl-CoA | cytosol | 2.3.1.16, 2.3.1.9 | CP022479_1_355 | -
myristoyl-CoA:acetylCoA C-myristoyltransferase | Acetyl-CoA + Myristoyl-CoA <=> CoA + 3-Oxopalmitoyl-CoA | cytosol | 2.3.1.16, 2.3.1.9 | CP022479_1_355 | -
Decanoyl-CoA:acetyl-CoA C-acyltransferase | Acetyl-CoA + Decanoyl-CoA <=> CoA + 3-Oxododecanoyl-CoA | cytosol | 2.3.1.16, 2.3.1.9 | CP022479_1_355 | -
Hexanoyl-CoA:acetyl-CoA C-acyltransferase | Acetyl-CoA + Hexanoyl-CoA <=> CoA + 3-Oxooctanoyl-CoA | cytosol | 2.3.1.16, 2.3.1.9 | CP022479_1_355 | -
rxn03796 | CoA + Benzoyl acetyl-CoA <=> H+ + Acetyl-CoA + Benzoyl-CoA | cytosol | 2.3.1.16, 2.3.1.9 | CP022479_1_355 | -
Acyl-CoA:acetyl-CoA C-acyltransferase | Acetyl-CoA + Acyl-CoA <=> CoA + 3-Oxoacyl-CoA | cytosol | 2.3.1.16, 2.3.1.9 | CP022479_1_355 | -
Lauroyl-CoA:acetyl-CoA C-acyltransferase | Acetyl-CoA + Lauroyl-CoA <=> CoA + 3-Oxotetradecanoyl-CoA | cytosol | 2.3.1.16, 2.3.1.9 | CP022479_1_355 | -
rxn07681 | Acetyl-CoA + OPC6-CoA <=> CoA + 3-Oxo-OPC8-CoA | cytosol | 2.3.1.16, 2.3.1.9 | CP022479_1_355 | -
rxn07685 | Acetyl-CoA + OPC4-CoA <=> CoA + 3-Oxo-OPC6-CoA | cytosol | 2.3.1.16, 2.3.1.9 | CP022479_1_355 | -
rxn07689 | Acetyl-CoA + (+)-7-Isojasmonic acid CoA <=> CoA + 3-Oxo-OPC4-CoA | cytosol | 2.3.1.16, 2.3.1.9 | CP022479_1_355 | -
rxn07727 | Acetyl-CoA + (4Z,7Z,10Z,13Z,16Z,19Z)-Docosahexaenoyl-CoA <=> CoA + (6Z,9Z,12Z,15Z,18Z,21Z)-3-Oxotetracosahexa-6,9,12,15,18,21-enoyl-CoA | cytosol | 2.3.1.16, 2.3.1.9 | CP022479_1_355 | -
rxn07743 | Acetyl-CoA + (4Z,7Z,10Z,13Z,16Z)-Docosapentaenoyl-CoA <=> CoA + (6Z,9Z,12Z,15Z,18Z)-3-Oxotetracosapenta-6,9,12,15,18-enoyl-CoA | cytosol | 2.3.1.16, 2.3.1.9 | CP022479_1_355 | -
7-methyl-3-oxo-6-octenoyl-CoA:acetyl-CoA C-acyltransferase | CoA + 7-Methyl-3-oxo-6-octenoyl-CoA <=> Acetyl-CoA + 5-Methylhex-4-enoyl-CoA | cytosol | 2.3.1.16, 2.3.1.9 | CP022479_1_355 | -
3-methylcrotonyl-CoA:acetyl-CoA C-acyltransferase | CoA + 5-Methyl-3-oxo-4-hexenoyl-CoA <=> H+ + Acetyl-CoA + Dimethylacryloyl-CoA | cytosol | 2.3.1.16, 2.3.1.9 | CP022479_1_355 | -
acetyl-CoA C-acyltransferase, putative / 3-ketoacyl-CoA thiolase, putative | CoA + 3alpha,7alpha-Dihydroxy-5beta-24-oxocholestanoyl-CoA => Propionyl-CoA + Chenodeoxyglycocholoyl-CoA | cytosol | 2.3.1.16, 2.3.1.9 | CP022479_1_355 | -
3-ketoacyl-CoA thiolase | CoA + 3-Oxostearoyl-CoA => H+ + Acetyl-CoA + Palmitoyl-CoA | cytosol | 2.3.1.16, 2.3.1.9 | CP022479_1_355 | -

Subsystem: acetoacetate degradation (to acetyl CoA)